One subsystem of SRR9275086.asm1 (Gibbons-Lab/2021_microbiome_course_data), a genome-scale metabolic model of an organism or community that the file does not name: 7 reactions and 11 genes.
The model file names no subsystems; reactions are grouped by the subsystem or pathway that their identifiers have in BiGG, VMH, KEGG or MetaCyc, so a group may be only a fragment of its pathway.

1. Alanine racemase, EC 5.1.1.1
   L-Alanine ⇌ D-Alanine  (cytosol)
   Genes: k141_11_32 or k141_47_499

2. L-alanine transaminase, EC 2.6.1.2
   2-Oxoglutarate + L-Alanine ⇌ L-Glutamate + Pyruvate  (cytosol)
   Genes: k141_27_55 or k141_4_12

3. Aspartate transaminase, EC 2.6.1.1
   2-Oxoglutarate + L-Aspartate ⇌ L-Glutamate + Oxaloacetate  (cytosol)
   Genes: k141_27_55 or k141_47_196 or k141_47_249 or k141_4_12

4. Aspartate racemase, EC 5.1.1.13
   D-Aspartate ⇌ L-Aspartate  (cytosol)
   Genes: k141_28_163

5. Asparagine synthase (glutamine-hydrolysing), EC 6.3.5.4
   L-Aspartate + ATP + L-Glutamine + H2O → AMP + L-Asparagine + L-Glutamate + H+ + Diphosphate  (cytosol)
   Genes: k141_28_153 or k141_29_100

6. L-asparaginase, EC 3.5.1.1, 3.5.1.38, 3.5.5.4
   L-Asparagine + H2O → L-Aspartate + Ammonium  (cytosol)
   Genes: k141_28_1 or k141_28_153 or k141_29_100 or k141_47_65

7. Asparagine synthetase, EC 6.3.1.1, 6.3.5.4
   L-Aspartate + ATP + Ammonium → AMP + L-Asparagine + H+ + Diphosphate  (cytosol)
   Genes: k141_28_153

Subsystem: Alanine and Aspartate Metabolism